Nucleotide salvage pathway in Escherichia coli Jurua 20 10
Subsystem of AGORA2 Escherichia coli Jurua 20 10, a genome-scale metabolic model of Escherichia coli Jurua 20 10, version 2.01. It holds 4 reactions and 6 genes.

1. Adenine Phosphoribosyltransferase, EC 2.4.2.7, 2.4.2.8
   Adenine + 5-Phospho-alpha-D-ribose 1-diphosphate → AMP + Diphosphate  (cytosol)
   Genes: ECJURUA2010_RS02165 or WP_000127356.1

2. Guanine Phosphoribosyltransferase, EC 2.4.2.22, 2.4.2.7, 2.4.2.8
   Guanine + 5-Phospho-alpha-D-ribose 1-diphosphate → GMP + Diphosphate  (cytosol)
   Genes: ECJURUA2010_RS25520 or ECJURUA2010_RS00870

3. Hypoxanthine Phosphoribosyltransferase (Hypoxanthine), EC 2.4.2.8
   Hypoxanthine + 5-Phospho-alpha-D-ribose 1-diphosphate → IMP + Diphosphate  (cytosol)
   Genes: ECJURUA2010_RS25520

4. uracil phosphoribosyltransferase, EC 2.4.2.9
   5-Phospho-alpha-D-ribose 1-diphosphate + uracil → Diphosphate + UMP  (cytosol)
   Genes: (ECJURUA2010_RS13780 or WP_001295473.1) and unknown gene

Genes: ECJURUA2010_RS02165, WP_000127356.1, ECJURUA2010_RS25520, ECJURUA2010_RS00870, ECJURUA2010_RS13780, WP_001295473.1